Pathway: Metabolic pathways - Alteromonas sp. I4 (part 3 of 6)
KEGG pathway alto01100
Organism: Alteromonas sp. I4 (Prokaryotes > Bacteria > other Gammaproteobacteria > Alteromonas)
The steps and any description are KEGG's general ones. This genome's genes are matched to them by orthology.
Only part of this genome's gene assignments is listed here.

Lipoic acid biosynthesis, plants and bacteria, octanoyl-ACP => dihydrolipoyl-E2/H (module M00881, complete in this genome)
(1) Octanoyl-[acp] <=> [Lipoyl-carrier protein E2]-N6-octanoyl-L-lysine. Octanoyl-[acp] + Lipoyl-carrier protein E2 <=> [Lipoyl-carrier protein E2]-N6-octanoyl-L-lysine + Acyl-carrier protein (R12427, EC 2.3.1.181). Catalysed by lipoyl(octanoyl) transferase: lipB (AltI4_19560).
(2) [Lipoyl-carrier protein E2]-N6-octanoyl-L-lysine <=> Enzyme N6-(dihydrolipoyl)lysine. [Lipoyl-carrier protein E2]-N6-octanoyl-L-lysine + [Fe-S] cluster scaffold protein carrying a [4Fe-4S]2+ cluster + 2 S-Adenosyl-L-methionine + 2 Reduced [2Fe-2S] ferredoxin + 8 H+ <=> Enzyme N6-(dihydrolipoyl)lysine + [Fe-S] cluster scaffold protein + 2 Hydrogen sulfide + 4 Fe2+ + 2 L-Methionine + 2 5'-Deoxyadenosine + 2 Oxidized [2Fe-2S] ferredoxin (R12423, EC 2.8.1.8). Catalysed by lipoyl synthase: lipA (AltI4_19550).
(3) From the substrate of step 1: Octanoyl-[acp] <=> [Glycine cleavage system H]-N6-octanoyl-L-lysine. Octanoyl-[acp] + Glycine cleavage system H <=> [Glycine cleavage system H]-N6-octanoyl-L-lysine + Acyl-carrier protein (R12428, EC 2.3.1.181). Catalysed by lipoyl(octanoyl) transferase: lipB.
(4) [Glycine cleavage system H]-N6-octanoyl-L-lysine <=> Dihydrolipoylprotein. [Glycine cleavage system H]-N6-octanoyl-L-lysine + [Fe-S] cluster scaffold protein carrying a [4Fe-4S]2+ cluster + 2 S-Adenosyl-L-methionine + 2 Reduced [2Fe-2S] ferredoxin + 8 H+ <=> Dihydrolipoylprotein + [Fe-S] cluster scaffold protein + 2 Hydrogen sulfide + 4 Fe2+ + 2 L-Methionine + 2 5'-Deoxyadenosine + 2 Oxidized [2Fe-2S] ferredoxin (R12424, EC 2.8.1.8). Catalysed by lipoyl synthase: lipA.

Tryptophan biosynthesis, chorismate => tryptophan (module M00023, complete in this genome)
(1) Chorismate <=> Anthranilate. Chorismate + Ammonia <=> Anthranilate + Pyruvate + H2O (R00985, EC 4.1.3.27). Catalysed by anthranilate synthase component I: trpE (AltI4_14490); anthranilate synthase component II: AltI4_14480. Alternatively: Chorismate + L-Glutamine <=> Anthranilate + Pyruvate + L-Glutamate (R00986, EC 4.1.3.27). Catalysed by anthranilate synthase component I: trpE; anthranilate synthase component II: AltI4_14480.
(2) Anthranilate <=> N-(5-Phospho-D-ribosyl)anthranilate. Reaction R01073.
(3) N-(5-Phospho-D-ribosyl)anthranilate <=> 1-(2-Carboxyphenylamino)-1-deoxy-D-ribulose 5-phosphate. Reaction R03509.
(4) 1-(2-Carboxyphenylamino)-1-deoxy-D-ribulose 5-phosphate <=> Indoleglycerol phosphate. Reaction R03508.
(5) Indoleglycerol phosphate <=> L-Tryptophan. L-Serine + Indoleglycerol phosphate <=> L-Tryptophan + D-Glyceraldehyde 3-phosphate + H2O (R02722, EC 4.2.1.20). Catalysed by tryptophan synthase alpha chain: trpA (AltI4_14440).

Adenine ribonucleotide biosynthesis, IMP => ADP,ATP (module M00049, complete in this genome)
(1) IMP <=> N6-(1,2-Dicarboxyethyl)-AMP. GTP + IMP + L-Aspartate <=> GDP + Orthophosphate + N6-(1,2-Dicarboxyethyl)-AMP (R01135, EC 6.3.4.4). Catalysed by adenylosuccinate synthase: purA (AltI4_04280).
(2) N6-(1,2-Dicarboxyethyl)-AMP <=> AMP. Reaction R01083.
(3) AMP <=> ADP. ATP + AMP <=> 2 ADP (R00127, EC 2.7.4.3). Catalysed by adenylate kinase: adk (AltI4_13470).
(4) ADP <=> ATP. ATP + NDP <=> ADP + Nucleoside triphosphate (R00331, EC 2.7.4.6). Catalysed by nucleoside-diphosphate kinase: ndk.

Proline biosynthesis, glutamate => proline (module M00015, complete in this genome)
(1) L-Glutamate <=> L-Glutamyl 5-phosphate. ATP + L-Glutamate <=> ADP + L-Glutamyl 5-phosphate (R00239, EC 2.7.2.11). Catalysed by glutamate 5-kinase: proB_1 (AltI4_19840), proB_2 (AltI4_43940).
(2) L-Glutamyl 5-phosphate <=> L-Glutamate 5-semialdehyde. L-Glutamate 5-semialdehyde + Orthophosphate + NADP+ <=> L-Glutamyl 5-phosphate + NADPH + H+ (R03313, EC 1.2.1.41). Catalysed by glutamate-5-semialdehyde dehydrogenase: proA_1 (AltI4_19850), proA_2 (AltI4_43930).
(3) L-Glutamate 5-semialdehyde <=> (S)-1-Pyrroline-5-carboxylate. L-Glutamate 5-semialdehyde <=> (S)-1-Pyrroline-5-carboxylate + H2O (R03314). Non-enzymatic.
(4) (S)-1-Pyrroline-5-carboxylate <=> L-Proline. L-Proline + NADP+ <=> (S)-1-Pyrroline-5-carboxylate + NADPH + H+ (R01251, EC 1.5.1.2). Catalysed by pyrroline-5-carboxylate reductase: proC (AltI4_10460).

Coenzyme A biosynthesis, pantothenate => CoA (module M00120, complete in this genome)
(1) Pantothenate <=> D-4'-Phosphopantothenate. ATP + Pantothenate <=> ADP + D-4'-Phosphopantothenate (R03018, EC 2.7.1.33). Catalysed by type III pantothenate kinase: coaX (AltI4_04710).
(2) D-4'-Phosphopantothenate <=> (R)-4'-Phosphopantothenoyl-L-cysteine. Reaction R04230 or R04231.
(3) (R)-4'-Phosphopantothenoyl-L-cysteine <=> Pantetheine 4'-phosphate. Reaction R03269.
(4) Pantetheine 4'-phosphate <=> Dephospho-CoA. ATP + Pantetheine 4'-phosphate <=> Diphosphate + Dephospho-CoA (R03035, EC 2.7.7.3). Catalysed by pantetheine-phosphate adenylyltransferase: coaD (AltI4_00580).
(5) Dephospho-CoA <=> CoA. ATP + Dephospho-CoA <=> ADP + CoA (R00130, EC 2.7.1.24). Catalysed by dephospho-CoA kinase: coaE (AltI4_32550).

Phosphatidylethanolamine (PE) biosynthesis, PA => PS => PE (module M00093, complete in this genome)
(1) Phosphatidate <=> CDP-diacylglycerol. CTP + Phosphatidate <=> Diphosphate + CDP-diacylglycerol (R01799, EC 2.7.7.41). Catalysed by phosphatidate cytidylyltransferase: cdsA (AltI4_30780).
(2) CDP-diacylglycerol <=> Phosphatidylserine. CDP-diacylglycerol + L-Serine <=> CMP + Phosphatidylserine (R01800, EC 2.7.8.8). Catalysed by CDP-diacylglycerol---serine O-phosphatidyltransferase: pssA (AltI4_13270).
(3) Phosphatidylserine <=> Phosphatidylethanolamine. Phosphatidylserine <=> Phosphatidylethanolamine + CO2 (R02055, EC 4.1.1.65). Catalysed by phosphatidylserine decarboxylase: psd (AltI4_03940).

Arginine biosynthesis, ornithine => arginine (module M00844, complete in this genome)
(1) Carbamoyl phosphate + L-Ornithine <=> L-Citrulline. Carbamoyl phosphate + L-Ornithine <=> Orthophosphate + L-Citrulline (R01398, EC 2.1.3.3). Catalysed by ornithine carbamoyltransferase: argF-1 (AltI4_03720).
(2) L-Citrulline + L-Aspartate <=> N-(L-Arginino)succinate. ATP + L-Citrulline + L-Aspartate <=> AMP + Diphosphate + N-(L-Arginino)succinate (R01954, EC 6.3.4.5). Catalysed by argininosuccinate synthase: argG (AltI4_03710).
(3) N-(L-Arginino)succinate <=> L-Arginine + Fumarate. N-(L-Arginino)succinate <=> Fumarate + L-Arginine (R01086, EC 4.3.2.1). Catalysed by argininosuccinate lyase: argH (AltI4_03700).

GDP-6-deoxy-Tal biosynthesis, GDP-Man => GDP-6-deoxy-Tal (module M01019, complete in this genome)
(1) GDP-mannose <=> GDP-4-dehydro-6-deoxy-D-mannose. GDP-mannose <=> GDP-4-dehydro-6-deoxy-D-mannose + H2O (R00888, EC 4.2.1.47). Catalysed by GDPmannose 4,6-dehydratase: gmd_1 (AltI4_07460), gmd_2 (AltI4_33450).
(2) GDP-4-dehydro-6-deoxy-D-mannose <=> GDP-6-deoxy-D-talose. GDP-6-deoxy-D-talose + NAD+ <=> GDP-4-dehydro-6-deoxy-D-mannose + NADH + H+ (R03396, EC 1.1.1.135). Catalysed by GDP-6-deoxy-D-talose 4-dehydrogenase: rmd (AltI4_27680). Alternatively: GDP-6-deoxy-D-talose + NADP+ <=> GDP-4-dehydro-6-deoxy-D-mannose + NADPH + H+ (R03398, EC 1.1.1.135). Catalysed by GDP-6-deoxy-D-talose 4-dehydrogenase: rmd.

Cysteine biosynthesis, serine => cysteine (module M00021, complete in this genome)
(1) L-Serine <=> O-Acetyl-L-serine. L-Serine + Acetyl-CoA <=> O-Acetyl-L-serine + CoA (R00586, EC 2.3.1.30). Catalysed by serine O-acetyltransferase: cysE_1 (AltI4_11880), cysE_2 (AltI4_40660).
(2) O-Acetyl-L-serine + Hydrogen sulfide <=> L-Cysteine. O-Acetyl-L-serine + Hydrogen sulfide <=> L-Cysteine + Acetate (R00897, EC 2.5.1.47). Catalysed by cysteine synthase: cysK_1 (AltI4_23230), cysK_2 (AltI4_35880).

Glutathione biosynthesis, glutamate => glutathione (module M00118, complete in this genome)
(1) L-Glutamate <=> gamma-L-Glutamyl-L-cysteine. ATP + L-Glutamate + L-Cysteine <=> ADP + Orthophosphate + gamma-L-Glutamyl-L-cysteine (R00894, EC 6.3.2.2). Catalysed by glutamate---cysteine ligase: gshA (AltI4_29100).
(2) gamma-L-Glutamyl-L-cysteine <=> Glutathione. ATP + gamma-L-Glutamyl-L-cysteine + Glycine <=> ADP + Orthophosphate + Glutathione (R00497, EC 6.3.2.3). Catalysed by glutathione synthase: gshB (AltI4_10560).

dTDP-L-Rha biosynthesis, Glc-1P => dTDP-L-Rha (module M00793, complete in this genome)
(1) D-Glucose 1-phosphate <=> dTDP-glucose. dTTP + D-Glucose 1-phosphate <=> Diphosphate + dTDP-glucose (R02328, EC 2.7.7.24). Catalysed by glucose-1-phosphate thymidylyltransferase: rmlA (AltI4_07590).
(2) dTDP-glucose <=> dTDP-4-oxo-6-deoxy-D-glucose. dTDP-glucose <=> dTDP-4-oxo-6-deoxy-D-glucose + H2O (R06513, EC 4.2.1.46). Catalysed by dTDP-glucose 4,6-dehydratase: rfbB (AltI4_07620).
(3) dTDP-4-oxo-6-deoxy-D-glucose <=> dTDP-4-dehydro-beta-L-rhamnose. Reaction R06514.
(4) dTDP-4-dehydro-beta-L-rhamnose <=> dTDP-L-rhamnose. Reaction R02777.

Proline degradation, proline => glutamate (module M00970, complete in this genome)
(1) L-Proline <=> (S)-1-Pyrroline-5-carboxylate. L-Proline + Quinone <=> (S)-1-Pyrroline-5-carboxylate + Hydroquinone (R01253, EC 1.5.5.2). Catalysed by RHH-type transcriptional regulator, proline utilization regulon repressor / proline dehydrogenase / delta 1-pyrroline-5-carboxylate dehydrogenase: putA_1 (AltI4_06570).
(2) (S)-1-Pyrroline-5-carboxylate <=> L-Glutamate 5-semialdehyde. L-Glutamate 5-semialdehyde <=> (S)-1-Pyrroline-5-carboxylate + H2O (R03314). Non-enzymatic.
(3) L-Glutamate 5-semialdehyde <=> L-Glutamate. L-Glutamate 5-semialdehyde + NADP+ + H2O <=> L-Glutamate + NADPH + H+ (R13148, EC 1.2.1.88). Catalysed by RHH-type transcriptional regulator, proline utilization regulon repressor / proline dehydrogenase / delta 1-pyrroline-5-carboxylate dehydrogenase: putA_1.

GDP-Man biosynthesis, Fru-6P => GDP-Man (module M01000, complete in this genome)
(1) D-Fructose 6-phosphate <=> D-Mannose 6-phosphate. Reaction R00772.
(2) D-Mannose 6-phosphate <=> D-Mannose 1-phosphate (R01818, EC 5.4.2.8). Catalysed by phosphomannomutase: manB (AltI4_20140).
(3) D-Mannose 1-phosphate <=> GDP-mannose. GTP + D-Mannose 1-phosphate <=> Diphosphate + GDP-mannose (R00885, EC 2.7.7.13). Catalysed by mannose-1-phosphate guanylyltransferase: manC (AltI4_20130).

Tetrahydrofolate biosynthesis, GTP => THF (module M00126, partly present)
(1) GTP <=> Formamidopyrimidine nucleoside triphosphate. GTP + H2O <=> Formamidopyrimidine nucleoside triphosphate (R00428, EC 3.5.4.16). Catalysed by GTP cyclohydrolase IA: folE (AltI4_37030).
(2) Formamidopyrimidine nucleoside triphosphate <=> 2,5-Diaminopyrimidine nucleoside triphosphate. Formamidopyrimidine nucleoside triphosphate + H2O <=> 2,5-Diaminopyrimidine nucleoside triphosphate + Formate (R05046, EC 3.5.4.16). Catalysed by GTP cyclohydrolase IA: folE.
(3) 2,5-Diaminopyrimidine nucleoside triphosphate <=> 2,5-Diamino-6-(5'-triphosphoryl-3',4'-trihydroxy-2'-oxopentyl)-amino-4-oxopyrimidine (R05048, EC 3.5.4.16). Catalysed by GTP cyclohydrolase IA: folE.
(4) 2,5-Diamino-6-(5'-triphosphoryl-3',4'-trihydroxy-2'-oxopentyl)-amino-4-oxopyrimidine <=> 7,8-Dihydroneopterin 3'-triphosphate. 7,8-Dihydroneopterin 3'-triphosphate + H2O <=> 2,5-Diamino-6-(5'-triphosphoryl-3',4'-trihydroxy-2'-oxopentyl)-amino-4-oxopyrimidine (R04639, EC 3.5.4.16). Catalysed by GTP cyclohydrolase IA: folE.
(5) 7,8-Dihydroneopterin 3'-triphosphate <=> Dihydroneopterin phosphate. Reaction R04638.
(6) Dihydroneopterin phosphate <=> 7,8-Dihydroneopterin. Reaction R04621.
  Alternative to steps 5-6: 7,8-Dihydroneopterin 3'-triphosphate <=> 7,8-Dihydroneopterin. 7,8-Dihydroneopterin 3'-triphosphate + 3 H2O <=> 7,8-Dihydroneopterin + 3 Orthophosphate (R04620, EC 3.1.3.1). Catalysed by alkaline phosphatase: AltI4_16630, phoA_1 (AltI4_16640), phoA_2 (AltI4_31330).
(7) 7,8-Dihydroneopterin <=> 6-(Hydroxymethyl)-7,8-dihydropterin. Reaction R03504.
(8) 6-(Hydroxymethyl)-7,8-dihydropterin <=> 6-Hydroxymethyl-7,8-dihydropterin diphosphate. ATP + 6-(Hydroxymethyl)-7,8-dihydropterin <=> AMP + 6-Hydroxymethyl-7,8-dihydropterin diphosphate (R03503, EC 2.7.6.3). Catalysed by 2-amino-4-hydroxy-6-hydroxymethyldihydropteridine diphosphokinase: folK-2 (AltI4_35210), folK-1 (AltI4_36500).
(9) From the product of step 7: 6-(Hydroxymethyl)-7,8-dihydropterin <=> Dihydropteroate. 6-(Hydroxymethyl)-7,8-dihydropterin + 4-Aminobenzoate <=> Dihydropteroate + H2O (R03066, EC 2.5.1.15). Catalysed by dihydropteroate synthase: folP (AltI4_19730).
(10) From the product of step 8: 6-Hydroxymethyl-7,8-dihydropterin diphosphate <=> Dihydropteroate. 6-Hydroxymethyl-7,8-dihydropterin diphosphate + 4-Aminobenzoate <=> Diphosphate + Dihydropteroate (R03067, EC 2.5.1.15). Catalysed by dihydropteroate synthase: folP.
(11) Dihydropteroate <=> Dihydrofolate. ATP + Dihydropteroate + L-Glutamate <=> ADP + Orthophosphate + Dihydrofolate (R02237, EC 6.3.2.12, 6.3.2.17). Catalysed by dihydrofolate synthase / folylpolyglutamate synthase: folC (AltI4_16530).
(12) Dihydrofolate <=> Tetrahydrofolate. Tetrahydrofolate + NAD+ <=> Dihydrofolate + NADH + H+ (R00936, EC 1.5.1.3). Catalysed by dihydrofolate reductase: folA (AltI4_06350). Alternatively: Tetrahydrofolate + NADP+ <=> Dihydrofolate + NADPH + H+ (R00939, EC 1.5.1.3). Catalysed by dihydrofolate reductase: folA.

Reductive citrate cycle (Arnon-Buchanan cycle) (module M00173, partly present)
(1) Acetyl-CoA <=> Pyruvate. Reaction R01196 or R10866.
(2) Pyruvate <=> Phosphoenolpyruvate. ATP + Pyruvate + H2O <=> AMP + Phosphoenolpyruvate + Orthophosphate (R00199, EC 2.7.9.2). Catalysed by pyruvate, water dikinase: ppsA (AltI4_18960).
(3) Phosphoenolpyruvate <=> Oxaloacetate. Orthophosphate + Oxaloacetate <=> H2O + Phosphoenolpyruvate + CO2 (R00345, EC 4.1.1.31). Catalysed by phosphoenolpyruvate carboxylase: ppc (AltI4_05170).
(4) Oxaloacetate <=> (S)-Malate. Reaction R00342 (mdh), as in step 8 of module M00982.
(5) (S)-Malate <=> Fumarate. Reaction R01082 (fumC-2), as in step 7 of module M00982.
(6) Fumarate <=> Succinate. Reaction R02164 (sdhA, sdhB, sdhD), as in step 6 of module M00982.
(7) Succinate <=> Succinyl-CoA. ATP + Succinate + CoA <=> ADP + Orthophosphate + Succinyl-CoA (R00405, EC 6.2.1.5). Catalysed by succinyl-CoA synthetase beta subunit: sucC (AltI4_20230).
(8) Succinyl-CoA <=> 2-Oxoglutarate. Reaction R01197.
(9) 2-Oxoglutarate <=> Isocitrate. Reaction R00267 (idh), as in step 3 of module M00010.
(10) Isocitrate <=> cis-Aconitate. Reaction R01900 (acnB_1, acnB_2, acnA), as in step 2 of module M00010.
(11) cis-Aconitate <=> Citrate. Reaction R01325 (acnB_1, acnB_2, acnA), as in step 2 of module M00010.
(12) Citrate <=> (3S)-Citryl-CoA. Reaction R01322.
(13) (3S)-Citryl-CoA <=> Oxaloacetate + Acetyl-CoA. Reaction R00354.

KDO2-lipid A biosynthesis, Raetz pathway, LpxL-LpxM type (module M00060, partly present)
(1) UDP-N-acetyl-alpha-D-glucosamine <=> UDP-3-O-(3-hydroxytetradecanoyl)-N-acetylglucosamine. (3R)-3-Hydroxytetradecanoyl-[acyl-carrier protein] + UDP-N-acetyl-alpha-D-glucosamine <=> Acyl-carrier protein + UDP-3-O-(3-hydroxytetradecanoyl)-N-acetylglucosamine (R04567, EC 2.3.1.129). Catalysed by UDP-N-acetylglucosamine acyltransferase: lpxA (AltI4_30720).
(2) UDP-3-O-(3-hydroxytetradecanoyl)-N-acetylglucosamine <=> UDP-3-O-(3-hydroxytetradecanoyl)-D-glucosamine. UDP-3-O-(3-hydroxytetradecanoyl)-N-acetylglucosamine + H2O <=> UDP-3-O-(3-hydroxytetradecanoyl)-D-glucosamine + Acetate (R04587, EC 3.5.1.108). Catalysed by UDP-3-O-[3-hydroxymyristoyl] N-acetylglucosamine deacetylase: lpxC (AltI4_11030).
(3) UDP-3-O-(3-hydroxytetradecanoyl)-D-glucosamine <=> UDP-2,3-bis(3-hydroxytetradecanoyl)glucosamine. UDP-3-O-(3-hydroxytetradecanoyl)-D-glucosamine + (3R)-3-Hydroxytetradecanoyl-[acyl-carrier protein] <=> UDP-2,3-bis(3-hydroxytetradecanoyl)glucosamine + Acyl-carrier protein (R04550, EC 2.3.1.191). Catalysed by UDP-3-O-[3-hydroxymyristoyl] glucosamine N-acyltransferase: lpxD (AltI4_12960).
(4) UDP-2,3-bis(3-hydroxytetradecanoyl)glucosamine <=> Lipid X. UDP-2,3-bis(3-hydroxytetradecanoyl)glucosamine + H2O <=> UMP + Lipid X (R04549, EC 3.6.1.54). Catalysed by UDP-2,3-diacylglucosamine hydrolase: lpxH (AltI4_16650).
(5) UDP-2,3-bis(3-hydroxytetradecanoyl)glucosamine + Lipid X <=> Lipid A disaccharide. UDP-2,3-bis(3-hydroxytetradecanoyl)glucosamine + Lipid X <=> UDP + Lipid A disaccharide (R04606, EC 2.4.1.182). Catalysed by lipid-A-disaccharide synthase: lpxB (AltI4_30710).
(6) Lipid A disaccharide <=> 2,3,2'3'-Tetrakis(3-hydroxytetradecanoyl)-D-glucosaminyl-1,6-beta-D-glucosamine 1,4'-bisphosphate. ATP + Lipid A disaccharide <=> ADP + 2,3,2'3'-Tetrakis(3-hydroxytetradecanoyl)-D-glucosaminyl-1,6-beta-D-glucosamine 1,4'-bisphosphate (R04657, EC 2.7.1.130). Catalysed by tetraacyldisaccharide 4'-kinase: lpxK (AltI4_20010).
(7) 2,3,2'3'-Tetrakis(3-hydroxytetradecanoyl)-D-glucosaminyl-1,6-beta-D-glucosamine 1,4'-bisphosphate <=> 3-Deoxy-D-manno-octulosonyl-lipid IV(A). 2,3,2'3'-Tetrakis(3-hydroxytetradecanoyl)-D-glucosaminyl-1,6-beta-D-glucosamine 1,4'-bisphosphate + CMP-3-deoxy-D-manno-octulosonate <=> 3-Deoxy-D-manno-octulosonyl-lipid IV(A) + CMP (R04658, EC 2.4.99.12). Catalysed by 3-deoxy-D-manno-octulosonic-acid transferase: waaA (AltI4_02960).
(8) 3-Deoxy-D-manno-octulosonyl-lipid IV(A) <=> KDO2-lipid IVA. 3-Deoxy-D-manno-octulosonyl-lipid IV(A) + CMP-3-deoxy-D-manno-octulosonate <=> KDO2-lipid IVA + CMP (R05074, EC 2.4.99.13). Catalysed by 3-deoxy-D-manno-octulosonic-acid transferase: waaA.
(9) KDO2-lipid IVA <=> Lauroyl-KDO2-lipid IV(A). Reaction R05146.
(10) Lauroyl-KDO2-lipid IV(A) <=> KDO2-lipid A. Reaction R05075.

Methionine biosynthesis, aspartate => homoserine => methionine (module M00017, partly present)
(1) L-Aspartate <=> 4-Phospho-L-aspartate. Reaction R00480 (thrA), as in step 1 of module M00016.
(2) 4-Phospho-L-aspartate <=> L-Aspartate 4-semialdehyde. Reaction R02291 (asd, asd-1), as in step 2 of module M00016.
(3) L-Aspartate 4-semialdehyde <=> L-Homoserine. L-Homoserine + NAD+ <=> L-Aspartate 4-semialdehyde + NADH + H+ (R01773, EC 1.1.1.3). Catalysed by bifunctional aspartokinase / homoserine dehydrogenase 1: thrA. Alternatively: L-Homoserine + NADP+ <=> L-Aspartate 4-semialdehyde + NADPH + H+ (R01775, EC 1.1.1.3). Catalysed by bifunctional aspartokinase / homoserine dehydrogenase 1: thrA.
(4) L-Homoserine <=> O-Succinyl-L-homoserine. Succinyl-CoA + L-Homoserine <=> CoA + O-Succinyl-L-homoserine (R01777, EC 2.3.1.46). Catalysed by homoserine O-succinyltransferase/O-acetyltransferase: metA (AltI4_29730).
(5) O-Succinyl-L-homoserine <=> L-Cystathionine. Reaction R03260.
(6) From the product of step 3: L-Homoserine <=> O-Phospho-L-homoserine. ATP + L-Homoserine <=> ADP + O-Phospho-L-homoserine (R01771, EC 2.7.1.39). Catalysed by homoserine kinase: thrB (AltI4_10340).
(7) O-Phospho-L-homoserine <=> L-Cystathionine. Reaction R13363.
(8) L-Cystathionine <=> L-Homocysteine. L-Cystathionine + H2O <=> L-Homocysteine + Ammonia + Pyruvate (R01286, EC 4.4.1.13). Catalysed by cysteine-S-conjugate beta-lyase: AltI4_09310.
(9) L-Homocysteine <=> L-Methionine. Reaction R00946 or R04405.

Photorespiration (module M00532, partly present)
(1) D-Ribulose 1,5-bisphosphate <=> 2-Phosphoglycolate + 3-Phospho-D-glycerate. Reaction R03140.
(2) 2-Phosphoglycolate <=> Glycolate. Reaction R01334.
(3) Glycolate + Oxygen <=> Glyoxylate + Hydrogen peroxide. Reaction R00475.
(4) Hydrogen peroxide => Oxygen. 2 Hydrogen peroxide <=> Oxygen + 2 H2O (R00009, EC 1.11.1.6). Catalysed by catalase: katB (AltI4_40180).
(5) From the product of step 3: Glyoxylate + L-Glutamate <=> 2-Oxoglutarate + Glycine. Glycine + 2-Oxoglutarate <=> Glyoxylate + L-Glutamate (R00372, EC 2.6.1.44). Catalysed by alanine-glyoxylate transaminase / serine-glyoxylate transaminase / serine-pyruvate transaminase: agxT (AltI4_21550).
  Alternative to step 5: Glyoxylate <=> Glycine. L-Alanine + Glyoxylate <=> Pyruvate + Glycine (R00369, EC 2.6.1.44). Catalysed by alanine-glyoxylate transaminase / serine-glyoxylate transaminase / serine-pyruvate transaminase: agxT.
(6) Glycine <=> L-Serine. 5,10-Methylenetetrahydrofolate + Glycine + H2O <=> Tetrahydrofolate + L-Serine (R00945, EC 2.1.2.1). Catalysed by glycine hydroxymethyltransferase: glyA (AltI4_12970).
(7) L-Serine + Glyoxylate <=> Hydroxypyruvate + Glycine (R00588, EC 2.6.1.45). Catalysed by alanine-glyoxylate transaminase / serine-glyoxylate transaminase / serine-pyruvate transaminase: agxT.
(8) Hydroxypyruvate <=> D-Glycerate. D-Glycerate + NAD+ <=> Hydroxypyruvate + NADH + H+ (R01388, EC 1.1.1.29). Catalysed by glycerate dehydrogenase: hprA (AltI4_43910).
(9) D-Glycerate <=> 3-Phospho-D-glycerate. ATP + D-Glycerate <=> ADP + 3-Phospho-D-glycerate (R01514, EC 2.7.1.31). Catalysed by D-glycerate 3-kinase: AltI4_23090.
(10) From the product of step 7: Glycine <=> Ammonia. Reaction R01221 (gcvP, lpdA, gcvT, gcvH), as in step 4 of module M00621.

PreQ1 biosynthesis, GTP => 7-Aminomethyl-7-deazaguanine (module M00988, partly present)
(1) GTP <=> Formamidopyrimidine nucleoside triphosphate. Reaction R00428 (folE), as in step 1 of module M00126.
(2) Formamidopyrimidine nucleoside triphosphate <=> 2,5-Diaminopyrimidine nucleoside triphosphate. Reaction R05046 (folE), as in step 2 of module M00126.
(3) 2,5-Diaminopyrimidine nucleoside triphosphate <=> 2,5-Diamino-6-(5'-triphosphoryl-3',4'-trihydroxy-2'-oxopentyl)-amino-4-oxopyrimidine. Reaction R05048 (folE), as in step 3 of module M00126.
(4) 2,5-Diamino-6-(5'-triphosphoryl-3',4'-trihydroxy-2'-oxopentyl)-amino-4-oxopyrimidine <=> 7,8-Dihydroneopterin 3'-triphosphate. Reaction R04639 (folE), as in step 4 of module M00126.
(5) 7,8-Dihydroneopterin 3'-triphosphate <=> 6-Carboxy-5,6,7,8-tetrahydropterin. Reaction R09959.
(6) 6-Carboxy-5,6,7,8-tetrahydropterin <=> 7-Carboxy-7-carbaguanine. 6-Carboxy-5,6,7,8-tetrahydropterin <=> 7-Carboxy-7-carbaguanine + Ammonia (R10002, EC 4.3.99.3). Catalysed by 7-carboxy-7-deazaguanine synthase: queE (AltI4_28690).
(7) 7-Carboxy-7-carbaguanine <=> 7-Cyano-7-carbaguanine. 2 ATP + Ammonia + 7-Carboxy-7-carbaguanine <=> 2 AMP + 2 Diphosphate + 7-Cyano-7-carbaguanine (R09978, EC 6.3.4.20). Catalysed by 7-cyano-7-deazaguanine synthase: queC (AltI4_28700).
(8) 7-Cyano-7-carbaguanine <=> 7-Aminomethyl-7-carbaguanine. 7-Aminomethyl-7-carbaguanine + 2 NADP+ <=> 7-Cyano-7-carbaguanine + 2 NADPH + 2 H+ (R07605, EC 1.7.1.13). Catalysed by 7-cyano-7-deazaguanine reductase: queF (AltI4_31110).

De novo pyrimidine biosynthesis, glutamine (+ PRPP) => UMP (module M00051, partly present)
(1) L-Glutamine <=> Carbamoyl phosphate. 2 ATP + L-Glutamine + HCO3- + H2O <=> 2 ADP + Orthophosphate + L-Glutamate + Carbamoyl phosphate (R00575, EC 6.3.5.5). Catalysed by carbamoyl-phosphate synthase large subunit: carB (AltI4_15030); carbamoyl-phosphate synthase small subunit: carA (AltI4_15020).
(2) Carbamoyl phosphate <=> N-Carbamoyl-L-aspartate. Carbamoyl phosphate + L-Aspartate <=> Orthophosphate + N-Carbamoyl-L-aspartate (R01397, EC 2.1.3.2). Catalysed by aspartate carbamoyltransferase catalytic subunit: pyrB (AltI4_03310).
(3) N-Carbamoyl-L-aspartate <=> (S)-Dihydroorotate. (S)-Dihydroorotate + H2O <=> N-Carbamoyl-L-aspartate (R01993, EC 3.5.2.3). Catalysed by dihydroorotase: pyrC (AltI4_36920).
(4) (S)-Dihydroorotate <=> Orotate. (S)-Dihydroorotate + Quinone <=> Orotate + Hydroquinone (R01868, EC 1.3.5.2). Catalysed by dihydroorotate dehydrogenase: pyrD (AltI4_21700).
(5) Orotate + 5-Phospho-alpha-D-ribose 1-diphosphate <=> Orotidine 5'-phosphate. Orotidine 5'-phosphate + Diphosphate <=> Orotate + 5-Phospho-alpha-D-ribose 1-diphosphate (R01870, EC 2.4.2.10). Catalysed by orotate phosphoribosyltransferase: pyrE (AltI4_44120).
(6) Orotidine 5'-phosphate <=> UMP. Orotidine 5'-phosphate <=> UMP + CO2 (R00965, EC 4.1.1.23). Catalysed by orotidine-5'-phosphate decarboxylase: pyrF (AltI4_22690).

Pimeloyl-ACP biosynthesis, BioC-BioH pathway, malonyl-ACP => pimeloyl-ACP (module M00572, partly present)
(1) Malonyl-[acyl-carrier protein] <=> Malonyl-[acp] methyl ester. S-Adenosyl-L-methionine + Malonyl-[acyl-carrier protein] <=> S-Adenosyl-L-homocysteine + Malonyl-[acp] methyl ester (R09543, EC 2.1.1.197). Catalysed by malonyl-CoA O-methyltransferase: bioC (AltI4_13930).
(2) Malonyl-[acp] methyl ester <=> 3-Ketoglutaryl-[acp] methyl ester. Malonyl-[acp] methyl ester + Malonyl-[acyl-carrier protein] <=> 3-Ketoglutaryl-[acp] methyl ester + CO2 + Acyl-carrier protein (R10115, EC 2.3.1.179). Catalysed by 3-oxoacyl-[acyl-carrier-protein] synthase II: fabF.
(3) 3-Ketoglutaryl-[acp] methyl ester <=> 3-Hydroxyglutaryl-[acp] methyl ester. Reaction R10116.
(4) 3-Hydroxyglutaryl-[acp] methyl ester <=> Enoylglutaryl-[acp] methyl ester. 3-Hydroxyglutaryl-[acp] methyl ester <=> Enoylglutaryl-[acp] methyl ester + H2O (R10117, EC 4.2.1.59). Catalysed by 3-hydroxyacyl-[acyl-carrier-protein] dehydratase: fabZ.
(5) Enoylglutaryl-[acp] methyl ester <=> Glutaryl-[acp] methyl ester. Reaction R10118.
(6) Glutaryl-[acp] methyl ester <=> 3-Ketopimeloyl-[acp] methyl ester. Glutaryl-[acp] methyl ester + Malonyl-[acyl-carrier protein] <=> 3-Ketopimeloyl-[acp] methyl ester + CO2 + Acyl-carrier protein (R10119, EC 2.3.1.179). Catalysed by 3-oxoacyl-[acyl-carrier-protein] synthase II: fabF.
(7) 3-Ketopimeloyl-[acp] methyl ester <=> 3-Hydroxypimeloyl-[acp] methyl ester. Reaction R10120.
(8) 3-Hydroxypimeloyl-[acp] methyl ester <=> Enoylpimeloyl-[acp] methyl ester. 3-Hydroxypimeloyl-[acp] methyl ester <=> Enoylpimeloyl-[acp] methyl ester + H2O (R10121, EC 4.2.1.59). Catalysed by 3-hydroxyacyl-[acyl-carrier-protein] dehydratase: fabZ.
(9) Enoylpimeloyl-[acp] methyl ester <=> Pimeloyl-[acyl-carrier protein] methyl ester. Reaction R10122.
(10) Pimeloyl-[acyl-carrier protein] methyl ester <=> Pimeloyl-[acyl-carrier protein]. Pimeloyl-[acyl-carrier protein] methyl ester + H2O <=> Pimeloyl-[acyl-carrier protein] + Methanol (R09725, EC 3.1.1.85). Catalysed by pimeloyl-[acyl-carrier protein] methyl ester esterase: bioH (AltI4_43230).

Arginine biosynthesis, glutamate => acetylcitrulline => arginine (module M00845, partly present)
(1) L-Glutamate <=> N-Acetyl-L-glutamate. Acetyl-CoA + L-Glutamate <=> CoA + N-Acetyl-L-glutamate (R00259, EC 2.3.1.1). Catalysed by amino-acid N-acetyltransferase: argA (AltI4_03690).
(2) N-Acetyl-L-glutamate <=> N-Acetyl-L-glutamate 5-phosphate. ATP + N-Acetyl-L-glutamate <=> ADP + N-Acetyl-L-glutamate 5-phosphate (R02649, EC 2.7.2.8). Catalysed by acetylglutamate kinase: argB (AltI4_03730).
(3) N-Acetyl-L-glutamate 5-phosphate <=> N-Acetyl-L-glutamate 5-semialdehyde. N-Acetyl-L-glutamate 5-semialdehyde + Orthophosphate + NADP+ <=> N-Acetyl-L-glutamate 5-phosphate + NADPH + H+ (R03443, EC 1.2.1.38). Catalysed by N-acetyl-gamma-glutamyl-phosphate reductase: argC (AltI4_03740).
(4) N-Acetyl-L-glutamate 5-semialdehyde <=> N-Acetylornithine. N-Acetylornithine + 2-Oxoglutarate <=> N-Acetyl-L-glutamate 5-semialdehyde + L-Glutamate (R02283, EC 2.6.1.11). Catalysed by acetylornithine/N-succinyldiaminopimelate aminotransferase: argD.
(5) N-Acetylornithine + Carbamoyl phosphate <=> N-Acetyl-L-citrulline. Reaction R07245.
(6) N-Acetyl-L-citrulline <=> L-Citrulline. Reaction R09107.
(7) L-Citrulline + L-Aspartate <=> N-(L-Arginino)succinate. Reaction R01954 (argG), as in step 2 of module M00844.
(8) N-(L-Arginino)succinate <=> L-Arginine + Fumarate. Reaction R01086 (argH), as in step 3 of module M00844.

Ubiquinone biosynthesis, prokaryotes, chorismate (+ polyprenyl-PP) => ubiquinol (module M00117, partly present)
(1) Chorismate <=> 4-Hydroxybenzoate. Reaction R01302.
(2) 4-Hydroxybenzoate + all-trans-Polyprenyl diphosphate <=> 4-Hydroxy-3-polyprenylbenzoate. all-trans-Polyprenyl diphosphate + 4-Hydroxybenzoate <=> 4-Hydroxy-3-polyprenylbenzoate + Diphosphate (R05000, EC 2.5.1.39). Catalysed by 4-hydroxybenzoate polyprenyltransferase: ubiA (AltI4_00690).
(3) 4-Hydroxy-3-polyprenylbenzoate <=> 2-Polyprenylphenol. 2-Polyprenylphenol + CO2 <=> 4-Hydroxy-3-polyprenylbenzoate (R04985, EC 4.1.1.98). Catalysed by 4-hydroxy-3-polyprenylbenzoate decarboxylase: ubiD (AltI4_35740); flavin prenyltransferase: ubiX (AltI4_40560).
(4) 2-Polyprenylphenol <=> 2-Polyprenyl-6-hydroxyphenol. Reaction R08768.
(5) 2-Polyprenyl-6-hydroxyphenol <=> 2-Polyprenyl-6-methoxyphenol. 2-Polyprenyl-6-hydroxyphenol + S-Adenosyl-L-methionine <=> 2-Polyprenyl-6-methoxyphenol + S-Adenosyl-L-homocysteine (R08769, EC 2.1.1.222). Catalysed by 2-polyprenyl-6-hydroxyphenyl methylase / 3-demethylubiquinone-9 3-methyltransferase: ubiG_1 (AltI4_22790), ubiG_2 (AltI4_37230).
(6) 2-Polyprenyl-6-methoxyphenol <=> 2-Methoxy-6-all-trans-polyprenyl-1,4-benzoquinol. Reaction R12658.
(7) 2-Methoxy-6-all-trans-polyprenyl-1,4-benzoquinol <=> 5-Methoxy-2-methyl-3-(all-trans-polyprenyl)benzene-1,4-diol. S-Adenosyl-L-methionine + 2-Methoxy-6-all-trans-polyprenyl-1,4-benzoquinol <=> S-Adenosyl-L-homocysteine + 5-Methoxy-2-methyl-3-(all-trans-polyprenyl)benzene-1,4-diol (R09737, EC 2.1.1.201). Catalysed by demethylmenaquinone methyltransferase / 2-methoxy-6-polyprenyl-1,4-benzoquinol methylase: ubiE (AltI4_35930).
(8) 5-Methoxy-2-methyl-3-(all-trans-polyprenyl)benzene-1,4-diol <=> 3-Demethylubiquinol. Reaction R12067.
(9) 3-Demethylubiquinol <=> Ubiquinol. S-Adenosyl-L-methionine + 3-Demethylubiquinol <=> S-Adenosyl-L-homocysteine + Ubiquinol (R12657, EC 2.1.1.64). Catalysed by 2-polyprenyl-6-hydroxyphenyl methylase / 3-demethylubiquinone-9 3-methyltransferase: ubiG_1, ubiG_2.

Pyrimidine deoxyribonucleotide biosynthesis, UDP => dTTP (module M00938, partly present)
(1) UDP <=> dUDP. Reaction R02018 (nrdA, nrdB), as in step 7 of module M00053.
(2) dUDP <=> dUTP. Reaction R02331 (ndk), as in step 8 of module M00053.
(3) dUTP <=> dUMP. Reaction R02100.
(4) dUMP <=> dTMP. dUMP + 5,10-Methylenetetrahydrofolate <=> Dihydrofolate + dTMP (R02101, EC 2.1.1.45). Catalysed by thymidylate synthase: thyA (AltI4_06680).
(5) dTMP <=> dTDP. ATP + dTMP <=> ADP + dTDP (R02094, EC 2.7.4.9). Catalysed by dTMP kinase: tmk (AltI4_23990).
(6) dTDP <=> dTTP. ATP + dTDP <=> ADP + dTTP (R02093, EC 2.7.4.6). Catalysed by nucleoside-diphosphate kinase: ndk.

ADP-LDmanHep biosynthesis, sedoheptulose-7P => ADP-LDmanHep (module M00064, partly present)
(1) Sedoheptulose 7-phosphate <=> D-glycero-beta-D-manno-Heptose 7-phosphate (R05645, EC 5.3.1.28). Catalysed by D-sedoheptulose 7-phosphate isomerase: gmhA1 (AltI4_06230), gmhA (AltI4_10150), AltI4_15840.
(2) D-glycero-beta-D-manno-Heptose 7-phosphate <=> D-glycero-beta-D-manno-Heptose 1,7-bisphosphate. ATP + D-glycero-beta-D-manno-Heptose 7-phosphate <=> ADP + D-glycero-beta-D-manno-Heptose 1,7-bisphosphate (R05646, EC 2.7.1.167). Catalysed by D-beta-D-heptose 7-phosphate kinase / D-beta-D-heptose 1-phosphate adenosyltransferase: hldE (AltI4_31830).
(3) D-glycero-beta-D-manno-Heptose 1,7-bisphosphate <=> D-glycero-beta-D-manno-Heptose 1-phosphate. D-glycero-beta-D-manno-Heptose 1,7-bisphosphate + H2O <=> D-glycero-beta-D-manno-Heptose 1-phosphate + Orthophosphate (R05647, EC 3.1.3.82). Catalysed by D-glycero-D-manno-heptose 1,7-bisphosphate phosphatase: gmhB (AltI4_06240).
